29332.0 (lanl/friendlyNets): Glycerophospholipid metabolism
Organism: Domibacillus aminovorans
7 reactions and 8 genes.
The model file names no subsystems; reactions are grouped by the subsystem or pathway that their identifiers have in BiGG, VMH, KEGG or MetaCyc, so a group may be only a fragment of its pathway.

1. sn-Glycero-3-phosphocholine glycerophosphohydrolase (rxn00758_c0), EC 3.1.4.2, 3.1.4.46
   Glycerophosphocholine + H2O → Choline + H+ + Glycerol-3-phosphate  (cytosol)
   Genes: WP_018392907.1 or WP_018395225.1 or WP_018395286.1

2. sn-Glycerol-3-phosphate:NADP+ 2-oxidoreductase (rxn00612_c0), EC 1.1.1.94
   NADP + Glycerol-3-phosphate ⇌ NADPH + H+ + Glycerone-phosphate  (cytosol)
   Genes: WP_018393799.1

3. sn-Glycerol-3-phosphate:NAD+ 2-oxidoreductase (rxn00611_c0), EC 1.1.1.8, 1.1.1.94
   NAD + Glycerol-3-phosphate ⇌ NADH + H+ + Glycerone-phosphate  (cytosol)
   Genes: WP_018393799.1

4. sn-Glycerol-3-phosphate:(acceptor) 2-oxidoreductase (rxn00616_c0), EC 1.1.5.3, 1.1.99.5
   FAD + H+ + Glycerol-3-phosphate ⇌ Glycerone-phosphate + FADH2  (cytosol)
   Genes: WP_018392426.1

5. CTP:sn-glycerol-3-phosphate cytidylyltransferase (rxn00621_c0), EC 2.7.7.39
   CTP + Glycerol-3-phosphate → PPi + CDPglycerol  (cytosol)

6. sn-Glycero-3-phosphoethanolamine glycerophosphohydrolase (rxn01073_c0), EC 3.1.4.2, 3.1.4.46
   H2O + Glycerophosphoethanolamine → H+ + Glycerol-3-phosphate + Aminoethanol  (cytosol)
   Genes: WP_018392907.1 or WP_018395225.1 or WP_018395286.1

7. ethanolamine ammonia-lyase (acetaldehyde-forming) (rxn00539_c0), EC 4.3.1.7
   Aminoethanol → Acetaldehyde + NH3  (cytosol)
   Genes: WP_018393018.1 or WP_018393017.1 or WP_018393016.1

Genes: WP_018393018.1, WP_018393017.1, WP_018393016.1, WP_018393799.1, WP_018392907.1, WP_018395225.1, WP_018395286.1, WP_018392426.1